MEint3864 (joshamilton/Hamilton_acI_2017): Reactions with no subsystem
Organism: an organism or community that the file does not name
103 reactions and 36 genes.

reaction | equation | compartment | EC | gene rule | PMID
aminopeptidase | met-L-ala-L ⇌ L-Alanine + L-Methionine | cytosol | - | MEint3864_CDS_1358 or (MEint3864_CDS_1340 or MEint3864_CDS_1435) or MEint3864_CDS_1078 | -
aminopeptidase | ala-L-Thr-L ⇌ L-Alanine + L-Threonine | cytosol | - | MEint3864_CDS_1078 or MEint3864_CDS_1358 or (MEint3864_CDS_1340 or MEint3864_CDS_1435) | -
aminopeptidase | ala-L-glu-L ⇌ L-Glutamate + L-Alanine | cytosol | - | MEint3864_CDS_1078 or MEint3864_CDS_1358 or (MEint3864_CDS_1340 or MEint3864_CDS_1435) | -
(5-Glutamyl)-peptide:amino-acid 5-glutamyltransferase | L-Glutamate + L-3-Cyanoalanine → gamma-Glutamyl-3-aminopropiononitrile | cytosol | 2.3.2.2 | MEint3864_CDS_1390 | -
aminopeptidase | gly-glu-L ⇌ L-Glutamate + Glycine | cytosol | - | MEint3864_CDS_1078 or MEint3864_CDS_1358 or (MEint3864_CDS_1340 or MEint3864_CDS_1435) | -
10-Formyltetrahydrofolate:L-glutamate ligase (ADP-forming) | L-Glutamate + 10-Formyltetrahydrofolate → 10-Formyl-THF-L-glutamate | cytosol | 6.3.2.12, 6.3.2.17 | MEint3864_CDS_1352 and MEint3864_CDS_1352 | -
aminopeptidase | gly-asp-L ⇌ Glycine + L-Aspartate | cytosol | 3.4.13.18 | MEint3864_CDS_1078 or MEint3864_CDS_1358 or (MEint3864_CDS_1340 or MEint3864_CDS_1435) | -
Gly-Cys aminopeptidase | Gly-Cys ⇌ Glycine + L-Cysteine | cytosol | 3.4.11.2 | MEint3864_CDS_1078 or MEint3864_CDS_1358 or (MEint3864_CDS_1340 or MEint3864_CDS_1435) | -
aminopeptidase | gly-asn-L ⇌ Glycine + L-Asparagine | cytosol | - | MEint3864_CDS_1078 or MEint3864_CDS_1358 or (MEint3864_CDS_1340 or MEint3864_CDS_1435) | -
Gly-Leu aminopeptidase | Gly-Leu ⇌ Glycine + L-Leucine | cytosol | 3.4.11.2 | MEint3864_CDS_1078 or MEint3864_CDS_1358 or (MEint3864_CDS_1340 or MEint3864_CDS_1435) | -
aminopeptidase | L-alanylglycine ⇌ Glycine + L-Alanine | cytosol | 3.4.13.18 | MEint3864_CDS_1078 or MEint3864_CDS_1358 or (MEint3864_CDS_1340 or MEint3864_CDS_1435) | -
aminopeptidase | Gly-Gln ⇌ Glycine + L-Glutamine | cytosol | 3.4.13.18 | MEint3864_CDS_1078 or MEint3864_CDS_1358 or (MEint3864_CDS_1340 or MEint3864_CDS_1435) | -
Gly-Phe aminopeptidase | Gly-Phe ⇌ Glycine + L-Phenylalanine | cytosol | 3.4.11.2 | MEint3864_CDS_1078 or MEint3864_CDS_1358 or (MEint3864_CDS_1340 or MEint3864_CDS_1435) | -
Gly-Try aminopeptidase | Gly-Tyr ⇌ Glycine + L-Tyrosine | cytosol | 3.4.11.2 | MEint3864_CDS_1078 or MEint3864_CDS_1358 or (MEint3864_CDS_1340 or MEint3864_CDS_1435) | -
aminopeptidase | Gly-Met ⇌ Glycine + L-Methionine | cytosol | 3.4.13.18 | MEint3864_CDS_1078 or MEint3864_CDS_1358 or (MEint3864_CDS_1340 or MEint3864_CDS_1435) | -
thiazole phosphate synthesis | L-Tyrosine + L-Cysteine + 1-deoxy-D-xylulose5-phosphate → L-Alanine + 4-Methyl-5--2-phosphoethyl-thiazole + 4-Hydroxy-benzylalcohol | cytosol | - | unknown genes and (MEint3864_CDS_868 or MEint3864_CDS_1204) and unknown genes | -
aminopeptidase | ala-L-asp-L ⇌ L-Alanine + L-Aspartate | cytosol | 3.4.13.18 | MEint3864_CDS_1078 or MEint3864_CDS_1358 or (MEint3864_CDS_1340 or MEint3864_CDS_1435) | -
aminopeptidase | Ala-His ⇌ L-Alanine + L-Histidine | cytosol | 3.4.13.18 | MEint3864_CDS_1078 or MEint3864_CDS_1358 or (MEint3864_CDS_1340 or MEint3864_CDS_1435) | -
aminopeptidase | Ala-Gln ⇌ L-Alanine + L-Glutamine | cytosol | 3.4.13.18 | MEint3864_CDS_1078 or MEint3864_CDS_1358 or (MEint3864_CDS_1340 or MEint3864_CDS_1435) | -
aldehyde dehydrogenase (glyoxylate, NAD) | Glyoxalate ⇌ Oxalate | cytosol | - | MEint3864_CDS_1145 | -
10-methyl-3-oxo-undecanoyl-ACP:NADP+ oxidoreductase | 10-methyl-3-oxo-undecanoyl-ACP ⇌ 10-methyl-3-hydroxy-undecanoyl-ACP | cytosol | 1.1.1.0 | MEint3864_CDS_1418 or MEint3864_CDS_1320 | -
10-methyl-3-oxo-dodecanoyl-ACP:NADP+ oxidoreductase | 10-methyl-3-oxo-dodecanoyl-ACP ⇌ 10-methyl-3-hydroxy-dodecanoyl-ACP | cytosol | 1.1.1.0 | MEint3864_CDS_1418 or MEint3864_CDS_1320 | -
2-Methyl-3-oxopropanoate:NAD+ oxidoreductase (CoA-propanoylating) | 3-Oxo-2-methylpropanoate ⇌ Propionyl-CoA | cytosol | 1.2.1.27 | MEint3864_CDS_1137 | -
12-methyl-3-oxo-tetra-decanoyl-ACP:NADP+ oxidoreductase | 12-methyl-3-oxo-tetra-decanoyl-ACP ⇌ 12-methyl-3-hydroxy-tetra-decanoyl-ACP | cytosol | 1.1.1.0 | MEint3864_CDS_1418 or MEint3864_CDS_1320 | -
myristoyl-lipoteichoic acid synthesis (n=24), linked, N-acetylglucosamine substituted | 24 UDP-N-acetylglucosamine + Myristoyllipoteichoic acid (n=24), linked, unsubstituted ⇌ 24 UDP + Myristoyllipoteichoic acid (n=24), linked, N-acetyl-D-glucosamine | cytosol | 2.7.8.- | MEint3864_CDS_1270 | -
FACOAL150(ISO) | fa3 → fa3coa | cytosol | 6.2.1.3 | MEint3864_CDS_1020 | -
isopentadecanoyl-1-acylglycerol-3-phosphate O-acyltransferase | fa3coa + 1-isopentadecanoyl-sn-glycerol 3-phosphate → 1,2-diisopentadecanoyl-sn-glycerol 3-phosphate | cytosol | 2.3.1.51 | MEint3864_CDS_1366 or MEint3864_CDS_966 | -
Undecaprenyl-diphospho-N-acetylmuramoyl-(N-acetylglucosamine)- | Undecaprenyl-diphospho-N-acetylmuramoyl--N-acetylglucosamine-L-ala-D-glu-meso-2-6-diaminopimeloyl-D-ala-D-ala → Undecaprenyl-diphospho-N-acetylmuramoyl-(N-acetylglucosamine)-L-alanyl-D-glutaminyl-meso-2,6-diaminopimeloyl-D-alanyl-D-alanine | cytosol | 6.3.1.2 | MEint3864_CDS_1031 or MEint3864_CDS_1363 | -
anteisoheptadecanoyl-lipoteichoic acid synthesis (n=24), linked, N-acetylglucosamine substituted | 24 UDP-N-acetylglucosamine + Anteisoheptadecanoyllipoteichoic acid (n=24), linked, unsubstituted ⇌ 24 UDP + Anteisoheptadecanoyllipoteichoic acid (n=24), linked, N-acetyl-D-glucosamine | cytosol | 2.7.8.- | MEint3864_CDS_1270 | -
5-methyl-3-oxo-hexanoyl-ACP:NADP+ oxidoreductase | 5-methyl-3-oxo-hexanoyl-ACP ⇌ 5-methyl-3-hydroxy-hexanoyl-ACP | cytosol | 1.1.1.0 | MEint3864_CDS_1418 or MEint3864_CDS_1320 | -
1-octadec-7-enoyl-sn-glycerol 3-phosphate O-acyltransferase (n-C18:1) | Octadecenoyl-ACP + 1-octadec-11-enoyl-sn-glycerol 3-phosphate → ACP + 1,2-dioctadec-11-enoyl-sn-glycerol 3-phosphate | cytosol | 2.3.1.51 | MEint3864_CDS_1366 or MEint3864_CDS_966 | -
myristoyl-1-acylglycerol-3-phosphate O-acyltransferase | Myristoyl-CoA + 1-tetradecanoyl-sn-glycerol 3-phosphate → 1,2-ditetradecanoyl-sn-glycerol 3-phosphate | cytosol | 2.3.1.51 | MEint3864_CDS_1366 or MEint3864_CDS_966 | -
1-tetradecanoyl-sn-glycerol 3-phosphate O-acyltransferase (n-C12:0) | Dodecanoyl-ACP + 1-dodecanoyl-sn-glycerol 3-phosphate → ACP + 1,2-didodecanoyl-sn-glycerol 3-phosphate | cytosol | 2.3.1.51 | MEint3864_CDS_1366 or MEint3864_CDS_966 | -
Glycerophosphodiester phosphodiesterase (Glycerophosphoglycerol) | Glycerophosphoglycerol → Glycerol-3-phosphate + Glycerol | cytosol | 3.1.4.46 | MEint3864_CDS_1535 | -
isoheptadecanoyl-CDPdiacylglycerol:sn-glycerol-3-phosphate 3-phosphatidyltransferase | Glycerol-3-phosphate + CDP-1,2-diisoheptadecanoylglycerol ⇌ CMP + Diisoheptadecanoylphosphatidylglycerophosphate | cytosol | 2.7.8.5 | MEint3864_CDS_949 or MEint3864_CDS_1532 or MEint3864_CDS_893 | -
Phosphatidylglycerol synthase (n-C16:0) | Glycerol-3-phosphate + CDP-1,2-dihexadecanoylglycerol ⇌ CMP + Phosphatidylglycerophosphate dihexadecanoyl | cytosol | 2.7.8.5 | MEint3864_CDS_949 or MEint3864_CDS_1532 or MEint3864_CDS_893 | -
anteisopentadecanoyl-CDPdiacylglycerol:sn-glycerol-3-phosphate 3-phosphatidyltransferase | Glycerol-3-phosphate + CDP-1,2-dianteisopentadecanoylglycerol ⇌ CMP + Dianteisopentadecanoylphosphatidylglycerophosphate | cytosol | 2.7.8.5 | MEint3864_CDS_949 or MEint3864_CDS_1532 or MEint3864_CDS_893 | -
Phosphatidylglycerol synthase (n-C18:1) | Glycerol-3-phosphate + CDP-1,2-dioctadec-11-enoylglycerol ⇌ CMP + Phosphatidylglycerophosphate dioctadec-11-enoyl | cytosol | 2.7.8.5 | MEint3864_CDS_949 or MEint3864_CDS_1532 or MEint3864_CDS_893 | -
Phosphatidylglycerol synthase (n-C14:1) | Glycerol-3-phosphate + CDP-1,2-ditetradec-7-enoylglycerol ⇌ CMP + Phosphatidylglycerophosphate ditetradec-7-enoyl | cytosol | 2.7.8.5 | MEint3864_CDS_949 or MEint3864_CDS_1532 or MEint3864_CDS_893 | -
Phosphatidylglycerol synthase (n-C18:0) | Glycerol-3-phosphate + CDP-1,2-dioctadecanoylglycerol ⇌ CMP + Phosphatidylglycerophosphate dioctadecanoyl | cytosol | 2.7.8.5 | MEint3864_CDS_949 or MEint3864_CDS_1532 or MEint3864_CDS_893 | -
isohexadecanoyl-CDPdiacylglycerol:sn-glycerol-3-phosphate 3-phosphatidyltransferase | Glycerol-3-phosphate + CDP-1,2-diisohexadecanoylglycerol ⇌ CMP + Diisohexadecanoylphosphatidylglycerophosphate | cytosol | 2.7.8.5 | MEint3864_CDS_949 or MEint3864_CDS_1532 or MEint3864_CDS_893 | -
Phosphatidylglycerol synthase (n-C12:0) | Glycerol-3-phosphate + CDP-1,2-didodecanoylglycerol ⇌ CMP + Phosphatidylglycerophosphate didodecanoyl | cytosol | 2.7.8.5 | MEint3864_CDS_949 or MEint3864_CDS_1532 or MEint3864_CDS_893 | -
isotetradecanoyl-CDPdiacylglycerol:sn-glycerol-3-phosphate 3-phosphatidyltransferase | Glycerol-3-phosphate + CDP-1,2-diisotetradecanoylglycerol ⇌ CMP + Diisotetradecanoylphosphatidylglycerophosphate | cytosol | 2.7.8.5 | MEint3864_CDS_949 or MEint3864_CDS_1532 or MEint3864_CDS_893 | -
Phosphatidylglycerol synthase (n-C16:1) | Glycerol-3-phosphate + CDP-1,2-dihexadec-9-enoylglycerol ⇌ CMP + Phosphatidylglycerophosphate dihexadec-9-enoyl | cytosol | 2.7.8.5 | MEint3864_CDS_949 or MEint3864_CDS_1532 or MEint3864_CDS_893 | -
Phosphatidylglycerol synthase (n-C14:0) | Glycerol-3-phosphate + CDP-1,2-ditetradecanoylglycerol ⇌ CMP + Phosphatidylglycerophosphate ditetradecanoyl | cytosol | 2.7.8.5 | MEint3864_CDS_949 or MEint3864_CDS_1532 or MEint3864_CDS_893 | -
isopentadecanoyl-CDPdiacylglycerol:sn-glycerol-3-phosphate 3-phosphatidyltransferase | Glycerol-3-phosphate + CDP-1,2-diisopentadecanoylglycerol ⇌ CMP + Diisopentadecanoylphosphatidylglycerophosphate | cytosol | 2.7.8.5 | MEint3864_CDS_949 or MEint3864_CDS_1532 or MEint3864_CDS_893 | -
anteisoheptadecanoyl-CDPdiacylglycerol:sn-glycerol-3-phosphate 3-phosphatidyltransferase | Glycerol-3-phosphate + CDP-1,2-dianteisoheptadecanoylglycerol ⇌ CMP + Dianteisoheptadecanoylphosphatidylglycerophosphate | cytosol | 2.7.8.5 | MEint3864_CDS_949 or MEint3864_CDS_1532 or MEint3864_CDS_893 | -
11-methyl-3-oxo-dodecanoyl-ACP:NADP+ oxidoreductase | 11-methyl-3-oxo-dodecanoyl-ACP ⇌ 11-methyl-3-hydroxy-dodecanoyl-ACP | cytosol | 1.1.1.0 | MEint3864_CDS_1418 or MEint3864_CDS_1320 | -
3-Hydroxyoctodecanoyl-ACP:NADP+ oxidoreductase | 3-Oxooctodecanoyl-ACP ⇌ 3-Hydroxyoctodecanoyl-ACP | cytosol | 1.1.1.0 | MEint3864_CDS_1418 or MEint3864_CDS_1320 | -
8-methyl-3-oxo-decanoyl-ACP:NADP+ oxidoreductase | 8-methyl-3-oxo-decanoyl-ACP ⇌ 8-methyl-3-hydroxy-decanoyl-ACP | cytosol | 1.1.1.0 | MEint3864_CDS_1418 or MEint3864_CDS_1320 | -
palmitoyl-1-acylglycerol-3-phosphate O-acyltransferase | Palmitoyl-CoA + 1-hexadecanoyl-sn-glycerol 3-phosphate → 1,2-dihexadecanoyl-sn-glycerol 3-phosphate | cytosol | 2.3.1.51 | MEint3864_CDS_1366 or MEint3864_CDS_966 | -
isohexadecanoyl-lipoteichoic acid synthesis (n=24), linked, N-acetylglucosamine substituted | 24 UDP-N-acetylglucosamine + Isohexadecanoyllipoteichoic acid (n=24), linked, unsubstituted ⇌ 24 UDP + Isohexadecanoyllipoteichoic acid (n=24), linked, N-acetyl-D-glucosamine | cytosol | 2.7.8.- | MEint3864_CDS_1270 | -
8-methyl-3-oxo-nonanoyl-ACP:NADP+ oxidoreductase | 8-methyl-3-oxo-nonanoyl-ACP ⇌ 8-methyl-3-hydroxy-nonanoyl-ACP | cytosol | 1.1.1.0 | MEint3864_CDS_1418 or MEint3864_CDS_1320 | -
stearoyl-lipoteichoic acid synthesis (n=24), linked, N-acetylglucosamine substituted | 24 UDP-N-acetylglucosamine + Stearoyllipoteichoic acid (n=24), linked, unsubstituted ⇌ 24 UDP + Stearoyllipoteichoic acid (n=24), linked, N-acetyl-D-glucosamine | cytosol | 2.7.8.- | MEint3864_CDS_1270 | -
FACOAL160(ISO) | fa6 → fa6coa | cytosol | 6.2.1.3 | MEint3864_CDS_1020 | -
isohexadecanoyl-1-acylglycerol-3-phosphate O-acyltransferase | fa6coa + 1-isohexadecanoyl-sn-glycerol 3-phosphate → 1,2-diisohexadecanoyl-sn-glycerol 3-phosphate | cytosol | 2.3.1.51 | MEint3864_CDS_1366 or MEint3864_CDS_966 | -
9-methyl-3-oxo-decanoyl-ACP:NADP+ oxidoreductase | 9-methyl-3-oxo-decanoyl-ACP ⇌ 9-methyl-3-hydroxy-decanoyl-ACP | cytosol | 1.1.1.0 | MEint3864_CDS_1418 or MEint3864_CDS_1320 | -
Dihydrolipoamide:NAD+ oxidoreductase | Dihydrolipoamide ⇌ Lipoamide | cytosol | 1.8.1.4 | MEint3864_CDS_1339 | -
1-hexadecanoyl-sn-glycerol 3-phosphate O-acyltransferase (n-C16:0) | Palmitoyl-ACP + 1-hexadecanoyl-sn-glycerol 3-phosphate → ACP + 1,2-dihexadecanoyl-sn-glycerol 3-phosphate | cytosol | 2.3.1.51 | MEint3864_CDS_1366 or MEint3864_CDS_966 | -
FACOAL170(ISO) | fa11 → fa11coa | cytosol | 6.2.1.3 | MEint3864_CDS_1020 | -
isoheptadecanoyl-1-acylglycerol-3-phosphate O-acyltransferase | fa11coa + 1-isoheptadecanoyl-sn-glycerol 3-phosphate → 1,2-diisoheptadecanoyl-sn-glycerol 3-phosphate | cytosol | 2.3.1.51 | MEint3864_CDS_1366 or MEint3864_CDS_966 | -
citrate hydro-lyase | Citrate ⇌ Isocitrate | cytosol | 4.2.1.3 | unknown genes and (MEint3864_CDS_1310 or MEint3864_CDS_996) | -
12-methyl-3-oxo-tridecanoyl-ACP:NADP+ oxidoreductase | 12-methyl-3-oxo-tridecanoyl-ACP ⇌ 12-methyl-3-hydroxy-tridecanoyl-ACP | cytosol | 1.1.1.0 | MEint3864_CDS_1418 or MEint3864_CDS_1320 | -
6-methyl-3-oxo-octanoyl-ACP:NADP+ oxidoreductase | 6-methyl-3-oxo-octanoyl-ACP ⇌ 6-methyl-3-hydroxy-octanoyl-ACP | cytosol | 1.1.1.0 | MEint3864_CDS_1418 or MEint3864_CDS_1320 | -
14-methyl-3-oxo-pentadecanoyl-ACP:NADP+ oxidoreductase | 14-methyl-3-oxo-pentadecanoyl-ACP ⇌ 14-methyl-3-hydroxy-pentadecanoyl-ACP | cytosol | 1.1.1.0 | MEint3864_CDS_1418 or MEint3864_CDS_1320 | -
FACOAL140(ISO) | fa1 → fa1coa | cytosol | 6.2.1.3 | MEint3864_CDS_1020 | -
isotetradecanoyl-1-acylglycerol-3-phosphate O-acyltransferase | fa1coa + 1-isotetradecanoyl-sn-glycerol 3-phosphate → 1,2-diisotetradecanoyl-sn-glycerol 3-phosphate | cytosol | 2.3.1.51 | MEint3864_CDS_1366 or MEint3864_CDS_966 | -
4-methyl-3-oxo-pentanoyl-ACP:NADP+ oxidoreductase | 4-methyl-3-oxo-pentanoyl-ACP ⇌ 4-methyl-3-hydroxy-pentanoyl-ACP | cytosol | 1.1.1.0 | MEint3864_CDS_1418 or MEint3864_CDS_1320 | -
MECDPDH | 2-C-methyl-D-erythritol2-4-cyclodiphosphate → 1-Hydroxy-2-methyl-2-butenyl 4-diphosphate | cytosol | - | MEint3864_CDS_782 | -
FACOAL150(anteiso) | fa4 → fa4coa | cytosol | 6.2.1.3 | MEint3864_CDS_1020 | -
anteisopentadecanoyl-1-acylglycerol-3-phosphate O-acyltransferase | fa4coa + 1-anteisopentadecanoyl-sn-glycerol 3-phosphate → 1,2-dianteisopentadecanoyl-sn-glycerol 3-phosphate | cytosol | 2.3.1.51 | MEint3864_CDS_1366 or MEint3864_CDS_966 | -
palmitoyl-lipoteichoic acid synthesis (n=24), linked, N-acetylglucosamine substituted | 24 UDP-N-acetylglucosamine + Palmitoyllipoteichoic acid (n=24), linked, unsubstituted ⇌ 24 UDP + Palmitoyllipoteichoic acid (n=24), linked, N-acetyl-D-glucosamine | cytosol | 2.7.8.- | MEint3864_CDS_1270 | -
1-hexadec-7-enoyl-sn-glycerol 3-phosphate O-acyltransferase (n-C16:1) | Hexadecenoyl-ACP + 1-hexadec-9-enoyl-sn-glycerol 3-phosphate → ACP + 1,2-dihexadec-9-enoyl-sn-glycerol 3-phosphate | cytosol | 2.3.1.51 | MEint3864_CDS_1366 or MEint3864_CDS_966 | -
isotetradecanoyl-lipoteichoic acid synthesis (n=24), linked, N-acetylglucosamine substituted | 24 UDP-N-acetylglucosamine + Isotetradecanoyllipoteichoic acid (n=24), linked, unsubstituted ⇌ 24 UDP + Isotetradecanoyllipoteichoic acid (n=24), linked, N-acetyl-D-glucosamine | cytosol | 2.7.8.- | MEint3864_CDS_1270 | -
1L-myo-Inositol-1-phosphate lyase (isomerizing) | Inositol 1-phosphate ⇌ D-glucose-6-phosphate | cytosol | - | MEint3864_CDS_1056 | -
D-Glucose-6-phosphate ketol-isomerase | D-glucose-6-phosphate ⇌ D-fructose-6-phosphate | cytosol | 5.3.1.9 | MEint3864_CDS_886 | -
FACOAL170(anteiso) | fa12 → fa12coa | cytosol | 6.2.1.3 | MEint3864_CDS_1020 | -
anteisoheptadecanoyl-1-acylglycerol-3-phosphate O-acyltransferase | fa12coa + 1-anteisoheptadecanoyl-sn-glycerol 3-phosphate → 1,2-dianteisoheptadecanoyl-sn-glycerol 3-phosphate | cytosol | 2.3.1.51 | MEint3864_CDS_1366 or MEint3864_CDS_966 | -
13-methyl-3-oxo-tetra-decanoyl-ACP:NADP+ oxidoreductase | 13-methyl-3-oxo-tetra-decanoyl-ACP ⇌ 13-methyl-3-hydroxy-tetra-decanoyl-ACP | cytosol | 1.1.1.0 | MEint3864_CDS_1418 or MEint3864_CDS_1320 | -
1-octadecanoyl-sn-glycerol 3-phosphate O-acyltransferase (n-C18:0) | Octadecanoyl-ACP + 1-octadecanoyl-sn-glycerol 3-phosphate → ACP + 1,2-dioctadecanoyl-sn-glycerol 3-phosphate | cytosol | 2.3.1.51 | MEint3864_CDS_1366 or MEint3864_CDS_966 | -
isoheptadecanoyl-lipoteichoic acid synthesis (n=24), linked, N-acetylglucosamine substituted | 24 UDP-N-acetylglucosamine + Isoheptadecanoyllipoteichoic acid (n=24), linked, unsubstituted ⇌ 24 UDP + Isoheptadecanoyllipoteichoic acid (n=24), linked, N-acetyl-D-glucosamine | cytosol | 2.7.8.- | MEint3864_CDS_1270 | -
Undecaprenyl-diphospho-N-acetylmuramoyl-(N-acetylglucosamine)- | Undecaprenyl-diphospho-N-acetylmuramoyl-(N-acetylglucosamine)-L-alanyl-D-glutamyl-L-lysyl-D-alanyl-D-alanine → Undecaprenyl-diphospho-N-acetylmuramoyl-(N-acetylglucosamine)-L-alanyl-D-glutaminyl-L-lysyl-D-alanyl-D-alanine | cytosol | 6.3.1.2 | MEint3864_CDS_1031 or MEint3864_CDS_1363 | -
aldehyde dehydrogenase (aminoacetaldehyde, NAD) | Aminoacetaldehyde → Glycine | cytosol | - | MEint3864_CDS_1145 | -
aminopeptidase | gly-pro-L → Glycine + L-Proline | cytosol | - | MEint3864_CDS_1078 or MEint3864_CDS_1358 or (MEint3864_CDS_1340 or MEint3864_CDS_1435) | -
aminopeptidase | Ala-Leu → L-Alanine + L-Leucine | cytosol | 3.4.13.18 | MEint3864_CDS_1078 or MEint3864_CDS_1358 or (MEint3864_CDS_1340 or MEint3864_CDS_1435) | -
4-methyl-3-oxo-hexanoyl-ACP:NADP+ oxidoreductase | 4-methyl-3-oxo-hexanoyl-ACP ⇌ 4-methyl-3-hydroxy-hexanoyl-ACP | cytosol | 1.1.1.0 | MEint3864_CDS_1418 or MEint3864_CDS_1320 | -
1-tetradec-7-enoyl-sn-glycerol 3-phosphate O-acyltransferase (n-C14:1) | Tetradecenoyl-ACP + 1-tetradec-7-enoyl-sn-glycerol 3-phosphate → ACP + 1,2-ditetradec-7-enoyl-sn-glycerol 3-phosphate | cytosol | 2.3.1.51 | MEint3864_CDS_1366 or MEint3864_CDS_966 | -
fatty-acid--CoA ligase (octadecenoate) | octadecenoate → Octadecenoyl-CoA | cytosol | - | MEint3864_CDS_1020 | -
anteisopentadecanoyl-lipoteichoic acid synthesis (n=24), linked, N-acetylglucosamine substituted | 24 UDP-N-acetylglucosamine + Anteisopentadecanoyllipoteichoic acid (n=24), linked, unsubstituted ⇌ 24 UDP + Anteisopentadecanoyllipoteichoic acid (n=24), linked, N-acetyl-D-glucosamine | cytosol | 2.7.8.- | MEint3864_CDS_1270 | -
6-methyl-3-oxo-heptanoyl-ACP:NADP+ oxidoreductase | 6-methyl-3-oxo-heptanoyl-ACP ⇌ 6-methyl-3-hydroxy-heptanoyl-ACP | cytosol | 1.1.1.0 | MEint3864_CDS_1418 or MEint3864_CDS_1320 | -
15-methyl-3-oxo-hexa-decanoyl-ACP:NADP+ oxidoreductase | 15-methyl-3-oxo-hexa-decanoyl-ACP ⇌ 15-methyl-3-hydroxy-hexa-decanoyl-ACP | cytosol | 1.1.1.0 | MEint3864_CDS_1418 or MEint3864_CDS_1320 | -
1-tetradecanoyl-sn-glycerol 3-phosphate O-acyltransferase (n-C14:0) | Myristoyl-ACP + 1-tetradecanoyl-sn-glycerol 3-phosphate → ACP + 1,2-ditetradecanoyl-sn-glycerol 3-phosphate | cytosol | 2.3.1.51 | MEint3864_CDS_1366 or MEint3864_CDS_966 | -
fatty-acid--CoA ligase (hexadecenoate), peroxisomal | hexadecenoate → Hexadecenoyl-CoA | cytosol | - | MEint3864_CDS_1020 | -
7-methyl-3-oxo-octanoyl-ACP:NADP+ oxidoreductase | 7-methyl-3-oxo-octanoyl-ACP ⇌ 7-methyl-3-hydroxy-octanoyl-ACP | cytosol | 1.1.1.0 | MEint3864_CDS_1418 or MEint3864_CDS_1320 | -
stearoyl-1-acylglycerol-3-phosphate O-acyltransferase | strcoa + 1-octadecanoyl-sn-glycerol 3-phosphate → 1,2-dioctadecanoyl-sn-glycerol 3-phosphate | cytosol | 2.3.1.51 | MEint3864_CDS_1366 or MEint3864_CDS_966 | -
14-methyl-3-oxo-hexa-decanoyl-ACP:NADP+ oxidoreductase | 14-methyl-3-oxo-hexa-decanoyl-ACP ⇌ 14-methyl-3-hydroxy-hexa-decanoyl-ACP | cytosol | 1.1.1.0 | MEint3864_CDS_1418 or MEint3864_CDS_1320 | -
isopentadecanoyl-lipoteichoic acid synthesis (n=24), linked, N-acetylglucosamine substituted | 24 UDP-N-acetylglucosamine + Isopentadecanoyllipoteichoic acid (n=24), linked, unsubstituted ⇌ 24 UDP + Isopentadecanoyllipoteichoic acid (n=24), linked, N-acetyl-D-glucosamine | cytosol | 2.7.8.- | MEint3864_CDS_1270 | -
fumarate reductase | Fumarate + Menaquinol 8 ⇌ Succinate + Menaquinone 8 | cytosol | 1.3.99.1 | (unknown gene and MEint3864_CDS_1423) or MEint3864_CDS_1423 | -
fumarate reductase | Fumarate + 2-Demethylmenaquinol 8 ⇌ Succinate + 2-Demethylmenaquinone 8 | cytosol | 1.3.99.1 | (unknown gene and MEint3864_CDS_1423) or MEint3864_CDS_1423 | -
NADH dehydrogenase (demethylmenaquinone-8 & 0 protons) | 2-Demethylmenaquinone 8 → 2-Demethylmenaquinol 8 | cytosol | 1.6.5.2, 1.6.5.3 | MEint3864_CDS_1602 or MEint3864_CDS_789 | -
NADH dehydrogenase (menaquinone-8 & 0 protons) | Menaquinone 8 → Menaquinol 8 | cytosol | 1.6.5.3 | MEint3864_CDS_1602 or MEint3864_CDS_789 | -
cytochrome oxidase bd (menaquinol-8: 2 protons) | Menaquinol 8 → Menaquinone 8 | cytosol | - | MEint3864_CDS_873 or MEint3864_CDS_874 | -
dihydroorotic acid (menaquinone-8) | S-Dihydroorotate + Menaquinone 8 → Orotate + Menaquinol 8 | cytosol | 1.3.3.1 | (MEint3864_CDS_1453 or MEint3864_CDS_1122) and MEint3864_CDS_1454 | -

Genes: MEint3864_CDS_1366, MEint3864_CDS_966, MEint3864_CDS_1358, MEint3864_CDS_1340, MEint3864_CDS_1435, MEint3864_CDS_1078, MEint3864_CDS_1423, MEint3864_CDS_1145, MEint3864_CDS_1418, MEint3864_CDS_1320, MEint3864_CDS_949, MEint3864_CDS_1532, MEint3864_CDS_893, MEint3864_CDS_873, MEint3864_CDS_874, MEint3864_CDS_1137, MEint3864_CDS_886, MEint3864_CDS_868, MEint3864_CDS_1204, MEint3864_CDS_1270, MEint3864_CDS_1020, MEint3864_CDS_1031, MEint3864_CDS_1363, MEint3864_CDS_1535, MEint3864_CDS_1390, MEint3864_CDS_1339, MEint3864_CDS_1310, MEint3864_CDS_996, MEint3864_CDS_1602, MEint3864_CDS_789, MEint3864_CDS_782, MEint3864_CDS_1056, MEint3864_CDS_1453, MEint3864_CDS_1122, MEint3864_CDS_1454, MEint3864_CDS_1352